ModelinRefCondition_oaa_c (bgoli/cbmpy-dev): Fructose and mannose metabolism
Organism: an organism or community that the file does not name
3 reactions.
The model file names no subsystems; reactions are grouped by the subsystem or pathway that their identifiers have in BiGG, VMH, KEGG or MetaCyc, so a group may be only a fragment of its pathway.

- H+ + Nicotinamide adenine dinucleotide phosphate - reduced + GDP-4-dehydro-6-deoxy-D-mannose => Nicotinamide adenine dinucleotide phosphate + GDP-L-fucose in the cytosol. GDP-L-fucose synthase (EC 1.1.1.271), no gene assigned.
- D-Fructose 1-phosphate <=> D-Glyceraldehyde + Dihydroxyacetone phosphate in the cytosol. D-Fructose 1-phosphate D-glyceraldehyde-3-phosphate-lyase (EC 4.1.2.13), no gene assigned.
- H+ + GTP + D-Mannose 1-phosphate => Diphosphate + GDP-D-mannose in the cytosol. mannose-1-phosphate guanylyltransferase (EC 2.7.7.13), no gene assigned.